One subsystem of iJN1463_naringeninB12 (ivanmm25/FLYCOP_tools), a genome-scale metabolic model of Pseudomonas putida KT2440: 7 reactions and 2 genes.
The model file names no subsystems; reactions are grouped by the subsystem or pathway that their identifiers have in BiGG, VMH, KEGG or MetaCyc, so a group may be only a fragment of its pathway.

- ATP + CoA + Hexadecanoate (n-C16:0) → AMP + Palmitoyl-CoA (n-C16:0CoA) + Diphosphate in the cytosol. Fatty acid  CoA ligase  hexadecanoate (EC 6.2.1.3), encoded by PP_4549 or PP_4550.
- ATP + CoA + Hexadecenoate (n-C16:1) → AMP + Hexadecenoyl-CoA (n-C16:1CoA) + Diphosphate in the cytosol. Fatty acid  CoA ligase  hexadecenoate, encoded by PP_4549 or PP_4550.
- ATP + CoA + Octadecanoate (n-C18:0) → AMP + Diphosphate + Stearoyl-CoA (n-C18:0CoA) in the cytosol. Fatty acid  CoA ligase  octadecanoate (EC 6.2.1.3), encoded by PP_4549 or PP_4550.
- ATP + CoA + Vaccenic acid → AMP + Diphosphate + Vaccenyl coenzyme A in the cytosol. Fatty-acid--CoA ligase, encoded by PP_4549 or PP_4550.
- ATP + CoA + Octadecenoate (n-C18:1) → AMP + Octadecenoyl-CoA (n-C18:1CoA) + Diphosphate in the cytosol. Fatty acid  CoA ligase  octadecenoate, encoded by PP_4549 or PP_4550.
- ATP + CoA + Linoleic acid (all cis C18:2) n-6 → AMP + Linoleic coenzyme A + Diphosphate in the cytosol. Linoleic acid:CoA ligase (AMP-forming) (EC 6.2.1.3), encoded by PP_4549 or PP_4550.
- ATP + CoA + Octanoate (n-C8:0) → AMP + Octanoyl-CoA (n-C8:0CoA) + Diphosphate in the cytosol. Fatty-acid--CoA ligase (octanoate) (EC 6.2.1.3), encoded by PP_4549 or PP_4550.

Subsystem: Fatty acid activation